Sphingolipid metabolism in Staphylococcus epidermidis VCU109
Subsystem of AGORA2 Staphylococcus epidermidis VCU109, a genome-scale metabolic model of Staphylococcus epidermidis VCU109, version 2.01. It holds 3 reactions and 3 genes.

1. Sphingomyelin Phosphodiesterase (HMR_0795), EC 3.1.4.12
   H2O + sphingomyelin betaine -> choline phosphate(1-) + N-acylsphingosine + H+  (cytosol)
   Genes: SEVCU107_RS10655 or SEVCU107_RS00460

2. S-Adenosyl-L-Methionine:Phosphodimethylethanolamine N-Methyltransferase (r0789), EC 2.1.1.103
   Phosphodimethylethanolamine + S-Adenosyl-L-methionine <-> S-Adenosyl-L-homocysteine + choline phosphate(1-)  (cytosol)
   Genes: cobA

3. S-Adenosyl-L-Methionine:Methylethanolamine Phosphate N-Methyltransferase (r0788), EC 2.1.1.103
   N-methylethanolaminium phosphate(1-) + S-Adenosyl-L-methionine <-> Phosphodimethylethanolamine + S-Adenosyl-L-homocysteine + 2 H+  (cytosol)
   Genes: cobA

Genes: SEVCU107_RS10655, SEVCU107_RS00460, cobA